Nitrogen metabolism in an organism or community that the file does not name
Subsystem of P2_C10 (Mvgnu/glyclact), a genome-scale metabolic model of an organism or community that the file does not name. It holds 13 reactions and 6 genes.
The model file names no subsystems; reactions are grouped by the subsystem or pathway that their identifiers have in BiGG, VMH, KEGG or MetaCyc, so a group may be only a fragment of its pathway.

1. 4-(2-Aminoethyl)-1,2-benzenediol:oxygen oxidoreductase(deaminating)(flavin-containing) (42A12BOOXpp), EC 1.4.3.21, 1.4.3.4, 1.4.9.2, 1.4.99.4
   Dopamine + H2O + O2 -> 3,4-Dihydroxyphenylacetaldehyde + Hydrogen peroxide + Ammonium  (periplasm)
   Genes: JGCNIGKH_02450

2. Allantoinase (ALLTN), EC 3.5.2.5
   Allantoin + H2O -> Allantoate + H+  (cytosol)

3. Glycine cleavage system, cytosol (GLYCL_2), EC 1.4.4.2, 1.8.1.4, 2.1.2.10
   CO2 + 5,10-Methylenetetrahydrofolate + NADH + Ammonium -> Glycine + NAD+ + 5,6,7,8-Tetrahydrofolate  (cytosol)
   Genes: JGCNIGKH_03520

4. Carboxylic acid dissociation (H2CO3D)
   CO2 + H2O <-> Carbonic acid  (cytosol)
   Genes: JGCNIGKH_03214

5. Nitric oxide dioxygenase (NODOx), EC 1.14.12.17
   NADH + 2 Nitric oxide + 2 O2 -> H+ + NAD+ + 2 Nitrate  (cytosol)
   Genes: JGCNIGKH_01575

6. Nitric oxide dioxygenase (NODOy), EC 1.14.12.17
   NADPH + 2 Nitric oxide + 2 O2 -> H+ + NADP+ + 2 Nitrate  (cytosol)
   Genes: JGCNIGKH_01575

7. Nitrite reductase (NADH) (NTRIRx)
   4 H+ + 3 NADH + Nitrite -> H2O + 3 NAD+ + Ammonium hydroxide  (cytosol)
   Genes: JGCNIGKH_01463

8. Nitrite reductase (NADPH) (NTRIRy), EC 1.7.1.4
   4 H+ + 3 NADPH + Nitrite -> H2O + 3 NADP+ + Ammonium hydroxide  (cytosol)
   Genes: JGCNIGKH_01463

9. Phenethylamine oxidase (PEAMNOpp), EC 1.4.3.21, 1.4.3.22, 1.4.3.4, 1.4.3.6
   H2O + O2 + Phenethylamine -> Hydrogen peroxide + Ammonium + Phenylacetaldehyde  (periplasm)
   Genes: JGCNIGKH_02450

10. Tyramine:oxygen oxidoreductase(deaminating)(flavin-containing) (periplasm) (TYROXDApp), EC 1.4.3.21, 1.4.3.22, 1.4.3.4, 1.4.9.2, 1.4.99.4
   H2O + O2 + Tyramine -> 4-Hydroxyphenylacetaldehyde + Hydrogen peroxide + Ammonium  (periplasm)
   Genes: JGCNIGKH_02450

11. Ureidoglycolate hydrolase (UGLYCH), EC 3.5.1.116, 3.5.3.19
   H2O + 2 H+ + (-)-Ureidoglycolate -> CO2 + Glyoxylate + 2 Ammonium  (cytosol)

12. Urea carboxylase (UREASE), EC 6.3.4.6
   ATP + Bicarbonate + Urea <-> ADP + Allophanate + H+ + Phosphate  (cytosol)

13. Allophanate hydrolase (ALPHNH), EC 3.5.1.54
   Allophanate + H2O + 3 H+ -> 2 CO2 + 2 Ammonium  (cytosol)
   Genes: JGCNIGKH_03360